blankName (saracardoso/Metabolic_Models): Transport reactions (part 11 of 21)
Organism: Homo sapiens
4034 reactions and 586 genes.

reaction | equation | compartment | EC | gene rule | PMID
MAR08881 | GD1beta [cytosol] → GD1beta [extracellular] | several | - | - | - Closed in the default model.
MAR08883 | GD1c [cytosol] ⇌ GD1c [extracellular] | several | - | - | -
MAR08889 | betaine [extracellular] + 2 Na+ [extracellular] → betaine [cytosol] + 2 Na+ [cytosol] | several | - | SLC6A12 | - Closed in the default model.
MAR08892 | ATP [cytosol] + H2O [cytosol] + K+ [extracellular] → ADP [cytosol] + H+ [cytosol] + K+ [cytosol] + Pi [cytosol] | several | 3.6.3.10 | (ATP4A and ATP4B) or (ATP12A and ATP4B) | - Closed in the default model.
MAR08893 | glycerate [cytosol] → glycerate [extracellular] | several | - | - | -
MAR08896 | GP1calpha [cytosol] ⇌ GP1calpha [extracellular] | several | - | - | -
MAR08898 | GP1c [cytosol] → GP1c [extracellular] | several | - | - | - Closed in the default model.
MAR08899 | GQ1balpha [cytosol] ⇌ GQ1balpha [extracellular] | several | - | - | -
MAR08901 | GQ1b [cytosol] ⇌ GQ1b [extracellular] | several | - | - | -
MAR08903 | GT1a [cytosol] → GT1a [extracellular] | several | - | - | - Closed in the default model.
MAR08905 | 4-hydroxy-17beta-estradiol [cytosol] ⇌ 4-hydroxy-17beta-estradiol [extracellular] | several | - | - | -
MAR08907 | 4-hydroxyphenylacetate [cytosol] ⇌ 4-hydroxyphenylacetate [extracellular] | several | - | - | -
MAR08913 | lactose [Golgi apparatus] → lactose [cytosol] | several | - | - | - Closed in the default model.
MAR08763 | lactose [cytosol] → lactose [lysosome] | several | - | - | - Closed in the default model.
MAR08925 | Na+ [extracellular] + NH3 [cytosol] → Na+ [cytosol] + NH3 [extracellular] | several | - | SLC9A3 or SLC9A1 or SLC9A2 | - Closed in the default model.
MAR08927 | (1R,2S)-naphthalene 1,2-oxide [cytosol] ⇌ (1R,2S)-naphthalene 1,2-oxide [extracellular] | several | - | - | -
MAR08931 | progesterone [cytosol] ⇌ progesterone [extracellular] | several | - | - | -
MAR09173 | XTP [cytosol] ⇌ XTP [extracellular] | several | - | - | -
MAR09175 | itaconate [cytosol] → itaconate [extracellular] | several | - | - | - Closed in the default model.
MAR09176 | estriol [cytosol] ⇌ estriol [extracellular] | several | - | - | -
MAR09182 | D-arginine [cytosol] ⇌ D-arginine [extracellular] | several | - | - | -
MAR09183 | ADP-glucose [cytosol] ⇌ ADP-glucose [extracellular] | several | - | - | -
MAR09184 | ADP-mannose [cytosol] ⇌ ADP-mannose [extracellular] | several | - | - | -
MAR09185 | D-ribulose [cytosol] → D-ribulose [extracellular] | several | - | - | - Closed in the default model.
MAR09187 | glucose-1,6-bisphosphate [cytosol] ⇌ glucose-1,6-bisphosphate [extracellular] | several | - | - | -
MAR09188 | hyodeoxycholate [cytosol] → hyodeoxycholate [extracellular] | several | - | - | - Closed in the default model.
MAR09189 | glycodeoxycholate [cytosol] → glycodeoxycholate [extracellular] | several | - | - | - Closed in the default model.
MAR09192 | adrenaline [cytosol] → adrenaline [extracellular] | several | - | SLC22A2 or SLC29A4 or SLC22A1 | - Closed in the default model.
MAR09193 | agmatine [cytosol] → agmatine [extracellular] | several | - | SLC22A2 | - Closed in the default model.
MAR09608 | lipoic acid [extracellular] + 2 Na+ [extracellular] → lipoic acid [cytosol] + 2 Na+ [cytosol] | several | - | SLC5A6 | -
MAR09610 | Na+ [extracellular] + succinate [extracellular] → Na+ [cytosol] + succinate [cytosol] | several | - | SLC13A2 | -
MAR09636 | L-iduronic acid [cytosol] → L-iduronic acid [extracellular] | several | - | - | -
MAR09638 | 4-aminobutanal [cytosol] ⇌ 4-aminobutanal [extracellular] | several | - | - | -
MAR09639 | alloxan [cytosol] → alloxan [extracellular] | several | - | - | - Closed in the default model.
MAR09641 | sphingosine [cytosol] ⇌ sphingosine [extracellular] | several | - | - | -
MAR09642 | ADP-ribose-2-phosphate [cytosol] ⇌ ADP-ribose-2-phosphate [extracellular] | several | - | - | -
MAR09643 | G00040 [cytosol] ⇌ G00040 [extracellular] | several | - | - | -
MAR09644 | G00079 [cytosol] ⇌ G00079 [extracellular] | several | - | - | -
MAR09645 | G00082 [cytosol] ⇌ G00082 [extracellular] | several | - | - | -
MAR09647 | V3(NeuAc)2-Gb5Cer [cytosol] ⇌ V3(NeuAc)2-Gb5Cer [extracellular] | several | - | - | -
MAR09651 | G00086 [cytosol] ⇌ G00086 [extracellular] | several | - | - | -
MAR09652 | homovanillate [cytosol] → homovanillate [extracellular] | several | - | - | - Closed in the default model.
MAR09656 | 4-hydroxyretinoic acid [cytosol] → 4-hydroxyretinoic acid [extracellular] | several | - | - | - Closed in the default model.
MAR09657 | 3-deoxy-D-glycero-D-galacto-2-nonulosonic acid [cytosol] ⇌ 3-deoxy-D-glycero-D-galacto-2-nonulosonic acid [extracellular] | several | - | - | -
MAR09659 | eumelanin [cytosol] → eumelanin [extracellular] | several | - | - | - Closed in the default model.
MAR09720 | dolichol [cytosol] → dolichol [extracellular] | several | - | - | -
MAR09728 | glycogen [cytosol] ⇌ glycogen [extracellular] | several | - | - | -
MAR04312 | D-glucitol [cytosol] ⇌ D-glucitol [extracellular] | several | - | ARCN1 or COPE or COPA or COPB1 or COPG2 or COPG1 or COPB2 | -
MAR08430 | creatine-phosphate [mitochondria] → creatine-phosphate [cytosol] | several | - | - | - Closed in the default model.
MAR09927: Transport of Creatine Phosphate, Extracellular (Assumed Diffusion) | creatine-phosphate [cytosol] → creatine-phosphate [extracellular] | several | - | - | - Closed in the default model.
MAR08070 | (S)-3-sulfolactate [mitochondria] → (S)-3-sulfolactate [cytosol] | several | - | - | -
MAR08071 | (S)-3-sulfolactate [cytosol] → (S)-3-sulfolactate [extracellular] | several | - | - | -
MAR09015 | SAM [cytosol] → SAM [mitochondria] | several | - | SLC25A26 | 14674884 Closed in the default model.
MAR09019 | CDP [cytosol] → CDP [mitochondria] | several | - | - | -
MAR00166 | pentanoyl-CoA [cytosol] ⇌ pentanoyl-CoA [mitochondria] | several | - | - | -
MAR00172 | heptanoyl-CoA [cytosol] → heptanoyl-CoA [mitochondria] | several | - | - | - Closed in the default model.
MAR00175 | octanoyl-CoA [cytosol] → octanoyl-CoA [mitochondria] | several | - | - | - Closed in the default model.
MAR00178 | nonanoyl-CoA [cytosol] → nonanoyl-CoA [mitochondria] | several | - | - | - Closed in the default model.
MAR00182 | decanoyl-CoA [cytosol] ⇌ decanoyl-CoA [mitochondria] | several | - | - | -
MAR00185 | undecanoyl-CoA [cytosol] → undecanoyl-CoA [mitochondria] | several | - | - | - Closed in the default model.
MAR00578 | acyl-CoA pool [cytosol] → acyl-CoA pool [mitochondria] | several | - | - | 1550861
MAR00587 | CL pool [cytosol] ⇌ CL pool [mitochondria] | several | - | - | -
MAR00962 | 5(S)-HPETE [cytosol] ⇌ 5(S)-HPETE [mitochondria] | several | - | - | -
MAR01145 | 5-oxo-6-trans-LTB4 [cytosol] ⇌ 5-oxo-6-trans-LTB4 [mitochondria] | several | - | - | -
MAR01173 | 3-oxo-10(R)-hydroxy-octadeca-(6E,8E,12Z)-trienoate [cytosol] ⇌ 3-oxo-10(R)-hydroxy-octadeca-(6E,8E,12Z)-trienoate [mitochondria] | several | - | - | -
MAR01187 | 5-oxo-(6E)-12-epi-LTB4 [cytosol] ⇌ 5-oxo-(6E)-12-epi-LTB4 [mitochondria] | several | - | - | -
MAR01215 | 3-oxo-10(S)-hydroxy-octadeca-(6E,8E,12Z)-trienoate [cytosol] ⇌ 3-oxo-10(S)-hydroxy-octadeca-(6E,8E,12Z)-trienoate [mitochondria] | several | - | - | -
MAR01243 | 20-COOH-10,11-dihydro-LTB4 [cytosol] ⇌ 20-COOH-10,11-dihydro-LTB4 [mitochondria] | several | - | - | -
MAR01267 | 10,11-dihydro-LTB4-CoA [cytosol] → 10,11-dihydro-LTB4-CoA [mitochondria] | several | - | - | - Closed in the default model.
MAR01284 | 10,11-dihydro-12-epi-LTB4 [cytosol] ⇌ 10,11-dihydro-12-epi-LTB4 [mitochondria] | several | - | - | -
MAR01572 | HMG-CoA [cytosol] ⇌ HMG-CoA [mitochondria] | several | - | - | -
MAR01602 | 5beta-cholestan-3alpha,7alpha,12alpha-triol [cytosol] ⇌ 5beta-cholestan-3alpha,7alpha,12alpha-triol [mitochondria] | several | - | - | 12543708
MAR01925 | cholesterol-STAR [cytosol] → cholesterol-STAR [mitochondria] | several | - | - | - Closed in the default model.
MAR01930 | isocaproic-aldehyde [mitochondria] → isocaproic-aldehyde [cytosol] | several | - | - | -
MAR08100 | isocaproic-aldehyde [cytosol] ⇌ isocaproic-aldehyde [extracellular] | several | - | - | -
MAR01936 | pregnenolone [cytosol] ⇌ pregnenolone [mitochondria] | several | - | - | -
MAR01994 | 11-deoxycortisol [cytosol] → 11-deoxycortisol [mitochondria] | several | - | - | 15583024 Closed in the default model.
MAR01997 | cortisol [cytosol] ⇌ cortisol [mitochondria] | several | - | - | -
MAR02008 | 11-deoxycorticosterone [cytosol] → 11-deoxycorticosterone [mitochondria] | several | - | - | 15583024
MAR02012 | aldosterone [mitochondria] → aldosterone [cytosol] | several | - | - | -
MAR02013 | aldosterone [cytosol] ⇌ aldosterone [extracellular] | several | - | - | -
MAR02065 | estrone-2,3-quinone [cytosol] ⇌ estrone-2,3-quinone [mitochondria] | several | - | - | -
MAR02080 | estrone-3,4-quinone [cytosol] ⇌ estrone-3,4-quinone [mitochondria] | several | - | - | -
MAR02094 | 17beta-estradiol-3,4-quinone [cytosol] + H+ [inner mitochondria] → 17beta-estradiol-3,4-quinone [mitochondria] + H+ [mitochondria] | several | - | - | -
MAR02105 | 17beta-estradiol-2,3-quinone [cytosol] ⇌ 17beta-estradiol-2,3-quinone [mitochondria] | several | - | - | -
MAR03762 | 2-methyl-3-oxopropanoate [cytosol] → 2-methyl-3-oxopropanoate [mitochondria] | several | - | - | - Closed in the default model.
MAR03789 | methylmalonate [cytosol] ⇌ methylmalonate [mitochondria] | several | - | - | -
MAR03818 | L-glutamate 5-semialdehyde [cytosol] ⇌ L-glutamate 5-semialdehyde [mitochondria] | several | - | - | -
MAR03946 | H2O2 [cytosol] → H2O2 [mitochondria] | several | - | - | - Closed in the default model.
MAR03954 | aminoacetone [mitochondria] → aminoacetone [cytosol] | several | - | - | -
MAR11955: Assumed Passive Diffusion into Extracellular Space | aminoacetone [extracellular] ⇌ aminoacetone [cytosol] | several | - | - | -
MAR04205 | thiamin-PP [cytosol] + H+ [inner mitochondria] → H+ [mitochondria] + thiamin-PP [mitochondria] | several | - | - | - Closed in the default model.
MAR04266 | nicotinamide D-ribonucleotide [cytosol] → nicotinamide D-ribonucleotide [mitochondria] | several | - | - | - Closed in the default model.
MAR04684 | phenylacetaldehyde [cytosol] + H+ [inner mitochondria] → H+ [mitochondria] + phenylacetaldehyde [mitochondria] | several | - | - | - Closed in the default model.
MAR04720 | pantetheine [cytosol] → pantetheine [mitochondria] | several | - | - | - Closed in the default model.
MAR04729 | N-pantothenoylcysteine [cytosol] ⇌ N-pantothenoylcysteine [mitochondria] | several | - | - | -
MAR04738 | 2-aminoadipate 6-semialdehyde [cytosol] + L-2-aminoadipate [mitochondria] → 2-aminoadipate 6-semialdehyde [mitochondria] + L-2-aminoadipate [cytosol] | several | - | - | - Closed in the default model.
MAR04754 | protoporphyrinogen IX [cytosol] → protoporphyrinogen IX [mitochondria] | several | - | ABCB6 | -
MAR04756 | protoporphyrin [cytosol] ⇌ protoporphyrin [mitochondria] | several | - | ABCB6 | -
MAR04760 | heme [cytosol] ⇌ heme [mitochondria] | several | - | ABCB6 | 17785948
MAR04843 | GDP [cytosol] + GTP [mitochondria] → GDP [mitochondria] + GTP [cytosol] | several | - | ALDH3A1 or ALDH3B2 or ALDH1A3 | 11078702 Closed in the default model.
MAR04850 | dUMP [mitochondria] → dUMP [cytosol] | several | - | - | 12657464, 14519855, 16194150 Closed in the default model.
MAR07859 | dUMP [cytosol] ⇌ dUMP [nucleus] | several | - | - | -
MAR04870 | malonate [cytosol] + Pi [mitochondria] → malonate [mitochondria] + Pi [cytosol] | several | - | SLC25A10 | 14598172, 10585886, 4424886, 4441366, 5099217, 8329439
MAR04874 | NH3 [cytosol] → NH3 [mitochondria] | several | - | - | 3888072 Closed in the default model.
MAR04888 | H2O [cytosol] → H2O [mitochondria] | several | - | AQP8 | 3888072, 4684694 Closed in the default model.
MAR04898 | O2 [cytosol] ⇌ O2 [mitochondria] | several | - | - | -
MAR04905 | ATP [cytosol] + Pi [mitochondria] → ATP [mitochondria] + Pi [cytosol] | several | - | - | 8132483 Closed in the default model.
MAR04914 | CoA [cytosol] ⇌ CoA [mitochondria] | several | - | SLC25A16 or SLC25A42 | 14598172, 19429682
MAR04922 | CO2 [cytosol] → CO2 [mitochondria] | several | - | - | 3888072, 911815 Closed in the default model.
MAR04951 | urea [cytosol] → urea [mitochondria] | several | - | AQP9 | 10505683, 10747366, 11546670, 12571750, 12856182, 8514890, 9124577 Closed in the default model.
MAR04979 | thymine [cytosol] → thymine [mitochondria] | several | - | - | 12838422, 168203, 3728675, 8438778, 12006583, 14747464, 16595656, 17187757, 17279066, 6778226, 7479738, 7419607, 1260500 Closed in the default model.
MAR04998 | dGMP [mitochondria] → dGMP [cytosol] | several | - | - | - Closed in the default model.
MAR05014 | dihydrothymine [mitochondria] → dihydrothymine [cytosol] | several | - | - | 1260500 Closed in the default model.
MAR09981: Transport of 5, 6-Dihydrothymine, Sodium Symport | dihydrothymine [cytosol] + Na+ [cytosol] → Na+ [extracellular] + dihydrothymine [extracellular] | several | 3.1.1.4 | - | - Closed in the default model.
MAR09982: Transport of 5, 6-Dihydrothymine, Diffusion | dihydrothymine [cytosol] → dihydrothymine [extracellular] | several | 3.1.1.4 | - | - Closed in the default model.
MAR05022 | NH4+ [cytosol] → NH4+ [mitochondria] | several | - | RHAG or RHBG or RHCG | - Closed in the default model.
MAR05036 | guanosine [mitochondria] → guanosine [cytosol] | several | - | SLC29A1 | 12838422, 12006583, 14747464, 16595656, 17187757, 17279066, 7479738
MAR05037 | guanosine [cytosol] → guanosine [extracellular] | several | - | SLC29A1 or SLC29A2 | 12838422, 12006583, 14747464, 16595656, 17187757, 17279066, 7479738 Closed in the default model.
MAR05129 | guanosine [extracellular] + Na+ [extracellular] → guanosine [cytosol] + Na+ [cytosol] | several | - | SLC28A2 or SLC28A3 | 12856181, 10772724 Closed in the default model.
MAR07729 | guanosine [cytosol] ⇌ guanosine [lysosome] | several | - | SLC29A3 | -
MAR09889: Guanosine Transport in via Proton Symport Reversible | guanosine [extracellular] + H+ [extracellular] ⇌ guanosine [cytosol] + H+ [cytosol] | several | - | SLC28A3 | -
MAR06360 | guanosine [extracellular] + 2 Na+ [extracellular] → guanosine [cytosol] + 2 Na+ [cytosol] | several | - | SLC28A3 | 12856181 Closed in the default model.
MAR05043 | Pi [cytosol] + H+ [inner mitochondria] → H+ [mitochondria] + Pi [mitochondria] | several | - | SLC25A3 | 14598172, 18406340, 2670944, 8132483
MAR05222 | mitoApo-[ACP] [cytosol] → mitoApo-[ACP] [mitochondria] | several | - | - | - Closed in the default model.
MAR05225 | STAR [mitochondria] → STAR [cytosol] | several | - | - | - Closed in the default model.
MAR05224 | STAR [cytosol] → STAR [lysosome] | several | - | - | - Closed in the default model.
MAR05304 | dTMP [cytosol] → dTMP [mitochondria] | several | - | - | 17124168 Closed in the default model.
MAR05361 | propanoyl-CoA [cytosol] → propanoyl-CoA [mitochondria] | several | - | - | - Closed in the default model.
MAR06328 | ADP [cytosol] + ATP [mitochondria] ⇌ ADP [mitochondria] + ATP [cytosol] | several | - | SLC25A5 or SLC25A4 or SLC25A6 | 1459, 18406340, 8132483, 14598172
MAR06338 | ATP [mitochondria] + dATP [cytosol] → ATP [cytosol] + dATP [mitochondria] | several | - | SLC25A19 | 14598172
MAR06339 | ATP [mitochondria] + dGTP [cytosol] → ATP [cytosol] + dGTP [mitochondria] | several | - | SLC25A19 | 14598172
MAR06340 | ATP [mitochondria] + dUTP [cytosol] → ATP [cytosol] + dUTP [mitochondria] | several | - | SLC25A19 | 14598172
MAR06341 | ADP [mitochondria] + dATP [cytosol] → ADP [cytosol] + dATP [mitochondria] | several | - | SLC25A19 | 14598172
MAR06342 | ADP [mitochondria] + dGTP [cytosol] → ADP [cytosol] + dGTP [mitochondria] | several | - | SLC25A19 | 14598172
MAR06343 | ADP [mitochondria] + dUTP [cytosol] → ADP [cytosol] + dUTP [mitochondria] | several | - | SLC25A19 | 14598172
MAR06438 | 3-carboxy-alpha-chromanol [cytosol] ⇌ 3-carboxy-alpha-chromanol [mitochondria] | several | - | - | -
MAR06454 | gamma-carboxyethyl-hydroxychroman [mitochondria] → gamma-carboxyethyl-hydroxychroman [cytosol] | several | - | - | -
MAR06469 | 13-carboxy-gamma-tocopherol [cytosol] → 13-carboxy-gamma-tocopherol [mitochondria] | several | - | - | -
MAR06513 | FAD [mitochondria] + FADH2 [cytosol] ⇌ FAD [cytosol] + FADH2 [mitochondria] | several | - | - | -
MAR06517 | hydrogen-cyanide [cytosol] → hydrogen-cyanide [mitochondria] | several | - | - | - Closed in the default model.
MAR06890 | 4-hydroxybenzoate [cytosol] ⇌ 4-hydroxybenzoate [mitochondria] | several | - | - | -
MAR06902 | all-trans-decaprenyl-diphosphate [cytosol] ⇌ all-trans-decaprenyl-diphosphate [mitochondria] | several | - | - | -
MAR07638 | H+ [cytosol] → H+ [mitochondria] | several | - | SLC25A14 or UCP1 or SLC25A27 or UCP3 or UCP2 | - Closed in the default model.
MAR07708 | glyoxalate [cytosol] ⇌ glyoxalate [mitochondria] | several | - | - | -
MAR07757 | succinyl-CoA [cytosol] + H+ [inner mitochondria] → H+ [mitochondria] + succinyl-CoA [mitochondria] | several | - | DBI | -
MAR07769 | SAH [cytosol] + SAM [mitochondria] ⇌ SAH [mitochondria] + SAM [cytosol] | several | - | SLC25A26 | 14674884
MAR07833 | ATP [mitochondria] + dTTP [cytosol] → ATP [cytosol] + dTTP [mitochondria] | several | - | SLC25A19 | -
MAR07834 | ADP [mitochondria] + dTTP [cytosol] → ADP [cytosol] + dTTP [mitochondria] | several | - | SLC25A19 | -
MAR07845 | ADP [mitochondria] + dCTP [cytosol] → ADP [cytosol] + dCTP [mitochondria] | several | - | SLC25A19 | -
MAR07846 | ATP [mitochondria] + dCTP [cytosol] → ATP [cytosol] + dCTP [mitochondria] | several | - | SLC25A19 | -
MAR07914 | 10-formyl-THF-glu(5) [mitochondria] → 10-formyl-THF-glu(5) [cytosol] | several | - | - | - Closed in the default model.
MAR07915 | 10-formyl-THF-glu(5) [cytosol] → 10-formyl-THF-glu(5) [lysosome] | several | - | - | - Closed in the default model.
MAR07917 | 10-formyl-THF-glu(6) [mitochondria] → 10-formyl-THF-glu(6) [cytosol] | several | - | - | - Closed in the default model.
MAR07918 | 10-formyl-THF-glu(6) [cytosol] → 10-formyl-THF-glu(6) [lysosome] | several | - | - | - Closed in the default model.
MAR07923 | 10-formyl-THF-glu(7) [mitochondria] → 10-formyl-THF-glu(7) [cytosol] | several | - | - | -
MAR07924 | 10-formyl-THF-glu(7) [cytosol] → 10-formyl-THF-glu(7) [lysosome] | several | - | - | -
MAR07995 | vitamin D2 [cytosol] ⇌ vitamin D2 [mitochondria] | several | - | - | -
MAR07998 | 25-hydroxyvitamin D2 [cytosol] ⇌ 25-hydroxyvitamin D2 [mitochondria] | several | - | - | -
MAR08000 | (24R)-24,25-dihydroxycalciol [mitochondria] → (24R)-24,25-dihydroxycalciol [cytosol] | several | - | - | - Closed in the default model.
MAR08007 | (24R)-24,25-dihydroxycalciol [cytosol] → (24R)-24,25-dihydroxycalciol [extracellular] | several | - | - | - Closed in the default model.
MAR08001 | 24R,25-dihyoxyvitamin D2 [mitochondria] → 24R,25-dihyoxyvitamin D2 [cytosol] | several | - | - | -
MAR08002 | 24R,25-dihyoxyvitamin D2 [cytosol] → 24R,25-dihyoxyvitamin D2 [extracellular] | several | - | - | -
MAR08009 | calcidiol [cytosol] ⇌ calcidiol [mitochondria] | several | - | - | -
MAR08089 | L-3-amino-isobutanoate [mitochondria] → L-3-amino-isobutanoate [cytosol] | several | - | ABAT | -
MAR08090 | L-3-amino-isobutanoate [cytosol] → L-3-amino-isobutanoate [extracellular] | several | - | - | - Closed in the default model.
MAR11571: 3-Amino-Isobutyrate Transport, Sodium Symport | L-3-amino-isobutanoate [extracellular] + 2 Na+ [extracellular] → L-3-amino-isobutanoate [cytosol] + 2 Na+ [cytosol] | several | - | - | 21501141, 15058382, 18195088 Closed in the default model.
MAR11646: 3-Amino-Isobutyrate Transport, Proton Symport | H+ [extracellular] + L-3-amino-isobutanoate [extracellular] ⇌ H+ [cytosol] + L-3-amino-isobutanoate [cytosol] | several | - | - | 21501141, 15058382, 18195088
MAR08120 | pentaglutamyl-folate(THF) [mitochondria] → pentaglutamyl-folate(THF) [cytosol] | several | - | - | - Closed in the default model.
MAR08119 | pentaglutamyl-folate(THF) [cytosol] → pentaglutamyl-folate(THF) [lysosome] | several | - | - | - Closed in the default model.
MAR08122 | hexaglutamyl-folate(DHF) [mitochondria] → hexaglutamyl-folate(DHF) [cytosol] | several | - | - | - Closed in the default model.
MAR08121 | hexaglutamyl-folate(DHF) [cytosol] → hexaglutamyl-folate(DHF) [lysosome] | several | - | - | - Closed in the default model.
MAR08124 | hexaglutamyl-folate(THF) [mitochondria] → hexaglutamyl-folate(THF) [cytosol] | several | - | - | - Closed in the default model.
MAR08123 | hexaglutamyl-folate(THF) [cytosol] → hexaglutamyl-folate(THF) [lysosome] | several | - | - | - Closed in the default model.
MAR08126 | heptaglutamyl-folate(DHF) [mitochondria] → heptaglutamyl-folate(DHF) [cytosol] | several | - | - | -
MAR08125 | heptaglutamyl-folate(DHF) [cytosol] → heptaglutamyl-folate(DHF) [lysosome] | several | - | - | -
MAR08128 | heptaglutamyl-folate(THF) [mitochondria] → heptaglutamyl-folate(THF) [cytosol] | several | - | - | -
MAR08127 | heptaglutamyl-folate(THF) [cytosol] → heptaglutamyl-folate(THF) [lysosome] | several | - | - | -
MAR08356 | acetaldehyde [cytosol] → acetaldehyde [mitochondria] | several | - | - | - Closed in the default model.
MAR08411 | O2- [cytosol] ⇌ O2- [mitochondria] | several | - | - | -
MAR08505 | lactaldehyde [cytosol] → lactaldehyde [mitochondria] | several | - | - | - Closed in the default model.
MAR08510 | (R)-S-lactoylglutathione [cytosol] ⇌ (R)-S-lactoylglutathione [mitochondria] | several | - | - | -
MAR08562 | indole-3-acetaldehyde [cytosol] → indole-3-acetaldehyde [mitochondria] | several | - | - | - Closed in the default model.
MAR08614 | cob(II)alamin [cytosol] → cob(II)alamin [mitochondria] | several | - | MMAA | -
MAR08627 | N-acetyl-L-aspartate [mitochondria] → N-acetyl-L-aspartate [cytosol] | several | - | - | - Closed in the default model.
MAR10390: Transport of N-Acetyl-L-Aspartate | 3 Na+ [cytosol] + N-acetyl-L-aspartate [cytosol] → 3 Na+ [extracellular] + N-acetyl-L-aspartate [extracellular] | several | - | - | 15836629 Closed in the default model.
MAR08680 | corticosterone [cytosol] → corticosterone [mitochondria] | several | - | - | - Closed in the default model.
MAR08776 | hydroxypyruvate [cytosol] → hydroxypyruvate [mitochondria] | several | - | - | - Closed in the default model.
MAR08848 | thiocyanate [mitochondria] → thiocyanate [cytosol] | several | - | - | - Closed in the default model.
MAR06514 | thiocyanate [cytosol] ⇌ thiocyanate [extracellular] | several | - | - | -
MAR09174 | itaconate [cytosol] → itaconate [mitochondria] | several | - | - | - Closed in the default model.
MAR09194 | agmatine [cytosol] → agmatine [mitochondria] | several | - | - | - Closed in the default model.
MAR09675 | glycolate [mitochondria] ⇌ glycolate [cytosol] | several | - | - | -
MAR07705 | glycolate [cytosol] → glycolate [peroxisome] | several | - | - | - Closed in the default model.
MAR10360: Diffusion of Glycolate | glycolate [cytosol] ⇌ glycolate [extracellular] | several | - | - | -
MAR09676 | indoleacetate [mitochondria] → indoleacetate [cytosol] | several | - | - | - Closed in the default model.
MAR10378: Transport of Indole-3-Acetate | indoleacetate [cytosol] ⇌ indoleacetate [extracellular] | several | - | - | -
MAR09677 | L-1-pyrroline-3-hydroxy-5-carboxylate [mitochondria] ⇌ L-1-pyrroline-3-hydroxy-5-carboxylate [cytosol] | several | - | - | -
MAR01135 | 20-COOH-LTB4 [cytosol] ⇌ 20-COOH-LTB4 [peroxisome] | several | - | - | -
MAR01144 | 5-oxo-6-trans-LTB4 [cytosol] ⇌ 5-oxo-6-trans-LTB4 [peroxisome] | several | - | - | -
MAR01172 | 3-oxo-10(R)-hydroxy-octadeca-(6E,8E,12Z)-trienoate [cytosol] ⇌ 3-oxo-10(R)-hydroxy-octadeca-(6E,8E,12Z)-trienoate [peroxisome] | several | - | - | -
MAR01188 | 5-oxo-(6E)-12-epi-LTB4 [cytosol] ⇌ 5-oxo-(6E)-12-epi-LTB4 [peroxisome] | several | - | - | -
MAR01214 | 3-oxo-10(S)-hydroxy-octadeca-(6E,8E,12Z)-trienoate [cytosol] ⇌ 3-oxo-10(S)-hydroxy-octadeca-(6E,8E,12Z)-trienoate [peroxisome] | several | - | - | -
MAR01242 | 20-COOH-10,11-dihydro-LTB4 [cytosol] ⇌ 20-COOH-10,11-dihydro-LTB4 [peroxisome] | several | - | - | -
MAR01268 | 10,11-dihydro-LTB4-CoA [cytosol] → 10,11-dihydro-LTB4-CoA [peroxisome] | several | - | - | - Closed in the default model.
MAR01283 | 10,11-dihydro-12-epi-LTB4 [cytosol] ⇌ 10,11-dihydro-12-epi-LTB4 [peroxisome] | several | - | - | -
MAR01443 | (R)-mevalonate [cytosol] ⇌ (R)-mevalonate [peroxisome] | several | - | SLC16A1 | 17180682
MAR02067 | estrone-2,3-quinone [cytosol] ⇌ estrone-2,3-quinone [peroxisome] | several | - | - | -
MAR02082 | estrone-3,4-quinone [cytosol] ⇌ estrone-3,4-quinone [peroxisome] | several | - | - | -
MAR02093 | 17beta-estradiol-3,4-quinone [cytosol] ⇌ 17beta-estradiol-3,4-quinone [peroxisome] | several | - | - | -
MAR02104 | 17beta-estradiol-2,3-quinone [cytosol] ⇌ 17beta-estradiol-2,3-quinone [peroxisome] | several | - | - | -
MAR02407 | (6Z,9Z,12Z,15Z,18Z)-tetracosapentaenoyl-CoA [cytosol] ⇌ (6Z,9Z,12Z,15Z,18Z)-tetracosapentaenoyl-CoA [peroxisome] | several | - | ABCD1 | -
MAR02509 | (6Z,9Z,12Z,15Z,18Z,21Z)-tetracosahexaenoyl-CoA [cytosol] ⇌ (6Z,9Z,12Z,15Z,18Z,21Z)-tetracosahexaenoyl-CoA [peroxisome] | several | - | ABCD1 | -
MAR02547 | 5-oxo-EPE [cytosol] ⇌ 5-oxo-EPE [peroxisome] | several | - | - | -
MAR03008 | ATP [cytosol] + H2O [cytosol] + propanoyl-CoA [cytosol] → ADP [cytosol] + H+ [cytosol] + Pi [cytosol] + propanoyl-CoA [peroxisome] | several | - | IDH3G or PDZD4 or ABCD1 or SLC6A8 or PNCK or DUSP9 or SSR4 or SRPK3 or BCAP31 or PLXNB3 or L1CAM | 18619829 Closed in the default model.
MAR03017 | (13Z)-eicosenoyl-CoA [cytosol] + ATP [cytosol] + H2O [cytosol] → (13Z)-eicosenoyl-CoA [peroxisome] + ADP [cytosol] + H+ [cytosol] + Pi [cytosol] | several | - | IDH3G or PDZD4 or ABCD1 or SLC6A8 or PNCK or DUSP9 or SSR4 or SRPK3 or BCAP31 or PLXNB3 or L1CAM | 18619829
MAR03018 | tricosanoyl-CoA [cytosol] → tricosanoyl-CoA [peroxisome] | several | - | ABCD1 | - Closed in the default model.
MAR03020 | (15Z)-tetracosenoyl-CoA [cytosol] → (15Z)-tetracosenoyl-CoA [peroxisome] | several | - | ABCD1 | -
MAR03021 | 12,15,18,21-tetracosatetraenoyl-CoA [cytosol] → 12,15,18,21-tetracosatetraenoyl-CoA [peroxisome] | several | - | ABCD1 | - Closed in the default model.
MAR03022 | hexacosanoyl-CoA [cytosol] ⇌ hexacosanoyl-CoA [peroxisome] | several | - | ABCD1 | 18757502
MAR03023 | hexacosenoyl-CoA [cytosol] → hexacosenoyl-CoA [peroxisome] | several | - | ABCD1 | -
MAR03024 | (9Z,12Z,15Z,18Z,21Z)-tetracosapentaenoyl-CoA [cytosol] ⇌ (9Z,12Z,15Z,18Z,21Z)-tetracosapentaenoyl-CoA [peroxisome] | several | - | ABCD1 | -
MAR03025 | (9Z,12Z,15Z,18Z)-tetracosatetraenoyl-CoA [cytosol] ⇌ (9Z,12Z,15Z,18Z)-tetracosatetraenoyl-CoA [peroxisome] | several | - | ABCD1 | -
MAR03473 | AMP [peroxisome] + ATP [cytosol] → AMP [cytosol] + ATP [peroxisome] | several | - | SLC25A17 | 16756494, 9874197, 12445829, 14598172, 18406340, 9759482
MAR03947 | H2O2 [cytosol] → H2O2 [peroxisome] | several | - | - | - Closed in the default model.
MAR03948 | isopentenyl-pPP [cytosol] ⇌ isopentenyl-pPP [peroxisome] | several | - | - | -
MAR04469 | hydroxypyruvate [cytosol] → hydroxypyruvate [peroxisome] | several | - | - | - Closed in the default model.
MAR04890 | H2O [cytosol] ⇌ H2O [peroxisome] | several | - | - | 3888072, 4684694
MAR04900 | O2 [cytosol] ⇌ O2 [peroxisome] | several | - | - | -
MAR04908 | ADP [cytosol] + ATP [peroxisome] ⇌ ADP [peroxisome] + ATP [cytosol] | several | - | NME1-NME2 or NME3 or NME4 or NME5 or NME7 or AK9 or NME6 or NME1 or NME2 | 1459, 18406340, 8132483, 14598172
MAR04915 | CoA [cytosol] → CoA [peroxisome] | several | - | - | 14598172 Closed in the default model.
MAR04924 | CO2 [cytosol] ⇌ CO2 [peroxisome] | several | - | - | 3888072, 911815
MAR04945 | formyl-CoA [cytosol] ⇌ formyl-CoA [peroxisome] | several | - | - | 11300510, 16171773, 18288723, 3768436, 911815
MAR05344 | H+ [cytosol] + Pi [cytosol] → H+ [peroxisome] + Pi [peroxisome] | several | - | - | 8691743 Closed in the default model.
MAR05346 | PPi [cytosol] ⇌ PPi [peroxisome] | several | - | - | 3031070, 6253473
MAR05362 | propanoyl-CoA [cytosol] → propanoyl-CoA [peroxisome] | several | - | - | - Closed in the default model.
MAR05453 | Na+ [cytosol] → Na+ [peroxisome] | several | - | - | - Closed in the default model.
MAR07590 | acylglycerone-phosphate [cytosol] ⇌ acylglycerone-phosphate [peroxisome] | several | - | - | -
MAR07596 | alkyl-glycerone-3-phosphate [cytosol] ⇌ alkyl-glycerone-3-phosphate [peroxisome] | several | - | - | -
MAR07707 | glyoxalate [cytosol] → glyoxalate [peroxisome] | several | - | - | - Closed in the default model.
MAR07771 | NAD+ [peroxisome] → NAD+ [cytosol] | several | - | - | - Closed in the default model.
MAR07775 | NADH [cytosol] → NADH [peroxisome] | several | - | - | - Closed in the default model.
MAR07777 | NADP+ [peroxisome] → NADP+ [cytosol] | several | - | - | -
MAR07779 | NADPH [cytosol] → NADPH [peroxisome] | several | - | - | -
MAR07782 | ADP [cytosol] → ADP [peroxisome] | several | - | - | - Closed in the default model.
MAR07783 | AMP [cytosol] → AMP [peroxisome] | several | - | - | - Closed in the default model.
MAR07785 | ATP [cytosol] → ATP [peroxisome] | several | - | - | - Closed in the default model.
MAR07788 | FADH2 [cytosol] → FADH2 [peroxisome] | several | - | - | - Closed in the default model.
MAR07790 | FAD [cytosol] → FAD [peroxisome] | several | - | - | - Closed in the default model.
MAR08020 | 1-piperideine-6-carboxylate [cytosol] → 1-piperideine-6-carboxylate [peroxisome] | several | - | - | - Closed in the default model.
MAR08359 | acetaldehyde [cytosol] ⇌ acetaldehyde [peroxisome] | several | - | - | -
MAR08414 | O2- [cytosol] ⇌ O2- [peroxisome] | several | - | - | -
MAR08754 | hypoxanthine [cytosol] → hypoxanthine [peroxisome] | several | - | - | - Closed in the default model.
MAR08756 | ethanol [cytosol] ⇌ ethanol [peroxisome] | several | - | - | -
MAR08860 | urate [peroxisome] → urate [cytosol] | several | - | - | - Closed in the default model.
MAR08926 | NH3 [cytosol] ⇌ NH3 [peroxisome] | several | - | - | -
MAR09181 | D-arginine [cytosol] ⇌ D-arginine [peroxisome] | several | - | - | -
MAR09680 | OAA [peroxisome] ⇌ OAA [cytosol] | several | - | - | -
MAR10392: Transport of Oxaloacetate, Proton Symport | H+ [cytosol] + OAA [cytosol] → H+ [extracellular] + OAA [extracellular] | several | - | - | 10722937 Closed in the default model.
MAR01090 | acetyl-CoA [cytosol] ⇌ acetyl-CoA [nucleus] | several | - | - | -
MAR01095 | H+ [cytosol] → H+ [nucleus] | several | - | - | - Closed in the default model.
MAR04274 | deamido-NAD [cytosol] ⇌ deamido-NAD [nucleus] | several | - | - | -
MAR04277 | NH3 [cytosol] ⇌ NH3 [nucleus] | several | - | - | -
MAR04535 | CMP-N-acetylneuraminate [cytosol] ⇌ CMP-N-acetylneuraminate [nucleus] | several | - | SLC35A1 | -
MAR04893 | H2O [cytosol] ⇌ H2O [nucleus] | several | - | - | -
MAR04904 | O2 [cytosol] ⇌ O2 [nucleus] | several | - | - | -
MAR04916 | CoA [cytosol] ⇌ CoA [nucleus] | several | - | - | 14598172
MAR05422 | PPi [cytosol] ⇌ PPi [nucleus] | several | - | - | -
MAR05423 | CTP [cytosol] ⇌ CTP [nucleus] | several | - | - | -
MAR06617 | thioredoxin [cytosol] ⇌ thioredoxin [nucleus] | several | - | - | -
MAR06619 | oxidized thioredoxin [cytosol] ⇌ oxidized thioredoxin [nucleus] | several | - | - | -
MAR07653 | 5-pp-inspP5 [cytosol] → 5-pp-inspP5 [nucleus] | several | - | - | - Closed in the default model.
MAR07664 | biocytin [cytosol] → biocytin [nucleus] | several | - | - | - Closed in the default model.
MAR07712 | AMP [cytosol] ⇌ AMP [nucleus] | several | - | - | -
MAR07763 | H2O2 [cytosol] ⇌ H2O2 [nucleus] | several | - | - | -
MAR07764 | Pi [cytosol] ⇌ Pi [nucleus] | several | - | - | -
MAR07765 | SAM [cytosol] ⇌ SAM [nucleus] | several | - | - | -
MAR07767 | SAH [cytosol] ⇌ SAH [nucleus] | several | - | - | -
MAR07773 | NAD+ [cytosol] ⇌ NAD+ [nucleus] | several | - | - | -
MAR07786 | ATP [cytosol] ⇌ ATP [nucleus] | several | - | - | -
MAR07792 | GTP [cytosol] ⇌ GTP [nucleus] | several | - | - | -
MAR07795 | ITP [cytosol] → ITP [nucleus] | several | - | - | - Closed in the default model.
MAR07796 | UTP [cytosol] ⇌ UTP [nucleus] | several | - | (NUP160 and NUP133 and NUP37 and NUP98 and NUP107 and NUP43 and NUP85) or NUP50 or NUP188 or NUP93 or NUP88 or NUP155 or NUP153 or NUP214 or NUP210 or NUP42 or NUP54 or NUP58 or NUP210L or RANBP2 or NUP205 or NUP35 or NUP62CL or NUP62 or LENG9 | -
MAR07855 | dITP [cytosol] → dITP [nucleus] | several | - | - | - Closed in the default model.
MAR07857 | dTTP [cytosol] → dTTP [nucleus] | several | - | - | - Closed in the default model.
MAR07860 | dCTP [cytosol] ⇌ dCTP [nucleus] | several | - | - | -
MAR07877 | dIDP [cytosol] → dIDP [nucleus] | several | - | - | - Closed in the default model.
MAR08024 | [protein]-L-lysine [cytosol] → [protein]-L-lysine [nucleus] | several | - | - | - Closed in the default model.
MAR08028 | [protein]-N6,N6,N6-trimethyl-L-lysine [nucleus] → [protein]-N6,N6,N6-trimethyl-L-lysine [endoplasmic reticulum] | several | - | - | -
MAR08082 | cGMP [cytosol] → cGMP [nucleus] | several | - | - | - Closed in the default model.
MAR08412 | O2- [cytosol] ⇌ O2- [nucleus] | several | - | - | -
MAR08639 | DNA [cytosol] ⇌ DNA [nucleus] | several | - | NUP160 and TPR and NDC1 and NUP133 and NUP37 and SEH1L and NUP50 and AAAS and NUP188 and RAE1 and NUP93 and NUP88 and NUP98 and NUP107 and NUP155 and GLE1 and NUP43 and NUP153 and NUP85 and NUP214 and NUP210 and NUP42 and NUP54 and NUP58 and RANBP2 and AHCTF1 and NUP205 and SEC13 and DDX19B and NUP35 and POM121 and NUP62 | -
MAR08789 | nicotinamide D-ribonucleotide [cytosol] → nicotinamide D-ribonucleotide [nucleus] | several | - | - | - Closed in the default model.
MAR08837 | phosphatidylinositol-4,5-bisphosphate [cytosol] → phosphatidylinositol-4,5-bisphosphate [nucleus] | several | - | - | - Closed in the default model.
MAR08838 | 1-phosphatidyl-1D-myo-inositol-4-phosphate [cytosol] ⇌ 1-phosphatidyl-1D-myo-inositol-4-phosphate [nucleus] | several | - | - | -
MAR08839 | 1D-myo-inositol-1,3,4,5,6-pentakisphosphate [cytosol] → 1D-myo-inositol-1,3,4,5,6-pentakisphosphate [nucleus] | several | - | - | - Closed in the default model.
MAR08840 | 1D-myo-inositol-1,3,4,6-tetrakisphosphate [cytosol] → 1D-myo-inositol-1,3,4,6-tetrakisphosphate [nucleus] | several | - | - | - Closed in the default model.
MAR08841 | 1D-myo-inositol-1,4-bisphosphate [cytosol] → 1D-myo-inositol-1,4-bisphosphate [nucleus] | several | - | - | - Closed in the default model.
MAR08842 | inositol-1-phosphate [cytosol] → inositol-1-phosphate [nucleus] | several | - | - | - Closed in the default model.
MAR08843 | myo-inositol-hexakisphosphate [cytosol] → myo-inositol-hexakisphosphate [nucleus] | several | - | - | - Closed in the default model.
MAR08844 | 1D-myo-inositol-bisdiphosphate-tetrakisphosphate [cytosol] → 1D-myo-inositol-bisdiphosphate-tetrakisphosphate [nucleus] | several | - | - | - Closed in the default model.
MAR08845 | triphosphate [cytosol] ⇌ triphosphate [nucleus] | several | - | - | -
MAR08909 | IDP [cytosol] → IDP [nucleus] | several | - | - | - Closed in the default model.
MAR09673 | tetrahydrobiopterin [nucleus] ⇌ tetrahydrobiopterin [cytosol] | several | - | - | -
MAR10489: Transport of 5,6,7,8-Tetrahydrobiopterin | tetrahydrobiopterin [cytosol] ⇌ tetrahydrobiopterin [extracellular] | several | - | - | 24870542
MAR09674 | 1,2-diacylglycerol-LD-TAG pool [nucleus] → 1,2-diacylglycerol-LD-TAG pool [cytosol] | several | - | - | -
MAR00142: Diacylglycerol Transport | 1,2-diacylglycerol-LD-TAG pool [extracellular] ⇌ 1,2-diacylglycerol-LD-TAG pool [cytosol] | several | 2.7.1.107 | - | -
MAR00791 | D-galactosyl-N-acylsphingosine [cytosol] ⇌ D-galactosyl-N-acylsphingosine [lysosome] | several | - | - | -
MAR00796 | SM pool [cytosol] → SM pool [lysosome] | several | - | - | - Closed in the default model.
MAR05249 | SM pool [lysosome] → SM pool [endoplasmic reticulum] | several | - | - | -
MAR00771 | SM pool [cytosol] ⇌ SM pool [endoplasmic reticulum] | several | - | - | -
MAR00798 | sphingosine [cytosol] ⇌ sphingosine [lysosome] | several | - | - | -
MAR00802 | globotriaosylceramide [cytosol] ⇌ globotriaosylceramide [lysosome] | several | - | - | -
MAR00831 | GM1 [cytosol] → GM1 [lysosome] | several | - | - | - Closed in the default model.
MAR00913 | psychosine [cytosol] ⇌ psychosine [lysosome] | several | - | - | -